Peptidoglycan biosynthesis in an organism or community that the file does not name
Subsystem of 1121114.32.PATRIC.KEGGprot.bhi (csbl/cdifficile_diet_interactions), a genome-scale metabolic model of an organism or community that the file does not name. It holds 8 reactions and 14 genes.
The model file names no subsystems; reactions are grouped by the subsystem or pathway that their identifiers have in BiGG, VMH, KEGG or MetaCyc, so a group may be only a fragment of its pathway.
Gene identifiers with a prefix, such as byl:A4V09_11710, appear to be sequence matches in KEGG and can belong to other species.

1. Undecaprenyl-diphosphate phosphohydrolase, EC 3.6.1.27
   Bactoprenyl diphosphate + H2O -> Phosphate + 2 H+ + Undecaprenylphosphate  (cytosol)
   Genes: byl:A4V09_11710 or bpro:PMF13cell1_04949 or erm:EYR00_04100 or bpro:PMF13cell1_04903 or bpro:PMF13cell1_03756

2. Udpmurac(Oyl-L-Ala-D-Gamma-Glu-L-Lys-D-Ala-D-Ala):Undecaprenyl-Phosphate Phospho-N-Acetylmuramoyl-Pentapeptide-Transferase, EC 2.7.8.13
   Undecaprenylphosphate + UDPMurAc(oyl-L-Ala-D-gamma-Glu-L-Lys-D-Ala-D-Ala) <-> MurAc(oyl-L-Ala-D-gamma-Glu-L-Lys-D-Ala-D-Ala)-diphospho- undecaprenol + UMP  (cytosol)
   Genes: bpro:PMF13cell1_04924 or bpro:PMF13cell1_03114

3. Udp-N-Acetylmuramoyl-L-Alanyl-Gamma-D-Glutamyl-Meso-2,6-Diaminopimeloyl-D-Alanyl-D-Alanine:Undecaprenyl-Phosphate Phospho-N-Acetylmuramoyl-Pentapeptide-Transferase, EC 2.7.8.13
   UDP-N-acetylmuramoyl-L-alanyl-D-glutamyl-6-carboxy-L-lysyl-D-alanyl- D-alanine + Undecaprenylphosphate <-> Undecaprenyl-diphospho-N-acetylmuramoyl-L-alanyl-D-glutamyl-meso-2-6-diaminopimeloyl-D-alanyl-D-alanine + UMP  (cytosol)
   Genes: bpro:PMF13cell1_04924 or bpro:PMF13cell1_03114

4. Udp-N-Acetyl-D-Glucosamine:Undecaprenyl-Diphospho-N-Acetylmuramoyl-L-Alanyl-Gamma-D-Glutamyl-Meso-2,6-Diaminopimeloyl-D-Alanyl-D-Alanine 4-Beta-N-Acetylglucosaminlytransferase, EC 2.4.1.227
   Undecaprenyl-diphospho-N-acetylmuramoyl-L-alanyl-D-glutamyl-meso-2-6-diaminopimeloyl-D-alanyl-D-alanine + UDP-N-acetylglucosamine <-> Undecaprenyl-diphospho-N-acetylmuramoyl--N-acetylglucosamine-L-ala-D-glu-meso-2-6-diaminopimeloyl-D-ala-D-ala + UDP  (cytosol)
   Genes: lxy:O159_16300 or bpro:PMF13cell1_01119

5. Udp-N-Acetyl-D-Glucosamine:N-Acetyl-Alpha-D-Muramyl(Oyl-L-Ala-Gamma-D-Glu-L-Lys-D-Ala-D-Ala)-Diphosphoundecaprenol 4-Beta-N-Acetylglucosaminlytransferase, EC 2.4.1.227
   UDP-N-acetylglucosamine + MurAc(oyl-L-Ala-D-gamma-Glu-L-Lys-D-Ala-D-Ala)-diphospho- undecaprenol <-> Undecaprenyl-diphospho-N-acetylmuramoyl-(N-acetylglucosamine)-L-alanyl-gamma-D-glutamyl-L-lysyl-D-alanyl-D-alanine + UDP  (cytosol)
   Genes: lxy:O159_16300 or bpro:PMF13cell1_01119

6. Udp-N-Acetylmuramoyl-L-Alanyl-D-Glutamyl-L-Lysine:Alanyl-D-Alanine Ligase (Adp-Forming), EC 6.3.2.10
   UDP-N-acetylmuramoyl-L-alanyl-D-glutamyl-L-lysine + ATP + Ala-Ala <-> UDP-N-acetylmuramoyl-L-alanyl-D-glutamyl-L-lysyl-D-alanyl-D-alanine + ADP + Phosphate + H+  (cytosol)
   Genes: dsf:UWK_01734 or bpro:PMF13cell1_00177 or halk:CUU95_12670 or hmo:HM1_1592 or slac:SKTS_14590

7. UDP-N-acetylmuramoyl-L-alanyl-D-glutamate:L-lysine ligase, EC 6.3.2.7
   ATP + L-Lysine + UDP-N-acetylmuramoyl-L-alanyl-D-glutamate -> UDP-N-acetylmuramoyl-L-alanyl-gamma-D-glutamyl-L-lysine + ADP + Phosphate + H+  (cytosol)

8. UDP-N-acetylmuramoyl-L-alanyl-D-glutamyl-L-lysine:alanyl-D-alanine, EC 6.3.2.10
   UDP-N-acetylmuramoyl-L-alanyl-gamma-D-glutamyl-L-lysine + ATP + Ala-Ala -> UDPMurAc(oyl-L-Ala-D-gamma-Glu-L-Lys-D-Ala-D-Ala) + ADP + Phosphate + H+  (cytosol)